Tryptophan metabolism in Veillonella atypica
Subsystem of 39777.9 (emmamglass/PATHGENN), a genome-scale metabolic model of Veillonella atypica. It holds 4 reactions and 4 genes.
The model file names no subsystems; reactions are grouped by the subsystem or pathway that their identifiers have in BiGG, VMH, KEGG or MetaCyc, so a group may be only a fragment of its pathway.
The model names genes by KEGG entries, such as wma:WM2015_1462. These are probably homologs, not this organism's own genes.

1. 2-Aminomuconate Aminohydrolase (rxn02743_c), EC 3.5.99.5
   o-Aminomuconate + H2O → 4-Oxalocrotonate + NH3  (cytosol)
   Genes: wma:WM2015_1462

2. Indole Acetamide Hydrolase (rxn38702_c), EC 3.5.1.4
   Indole-3-acetamide + H2O → Indoleacetate + NH3  (cytosol)
   Genes: lagg:B0E33_10030 or paee:R70331_07235

3. Indole-3-acetaldehyde:NAD+ oxidoreductase (rxn31901_c), EC 1.2.1.3
   Indoleacetaldehyde + H2O + NAD ⇌ NADH + 2 H+ + Indoleacetate  (cytosol)
   Genes: vat:B7L28_07005

4. 5-Hydroxyindoleacetaldehyde:NAD+ oxidoreductase (rxn33432_c), EC 1.2.1.3
   5-Hydroxyindoleacetaldehyde + H2O + NAD ⇌ 5-Hydroxyindoleacetate + NADH + 2 H+  (cytosol)
   Genes: vat:B7L28_07005